# Naphthalene degradation - Brevibacterium sp. JSBI002
KEGG pathway brej00626
Organism: Brevibacterium sp. JSBI002 (Prokaryotes > Bacteria > Actinomycetota > Brevibacterium)
Derived from the reference map by orthology, which does not show that the pathway is active here.
Only part of this genome's gene assignments is listed here.
Class: Metabolism > Xenobiotics biodegradation and metabolism

## Reactions
  1-Hydroxymethylnaphthalene => 1-Naphthaldehyde. 1-Hydroxymethylnaphthalene + NAD+ <=> 1-Naphthaldehyde + NADH + H+ (R06917, EC 1.1.1.1). Catalysed by alcohol dehydrogenase, propanol-preferring: adhP (LJ362_04715).
  (2-Naphthyl)methanol => 2-Naphthaldehyde. (2-Naphthyl)methanol + NAD+ <=> 2-Naphthaldehyde + NADH + H+ (R06927, EC 1.1.1.1). Catalysed by alcohol dehydrogenase, propanol-preferring: adhP.
